iTH366_modified_tewari (Nexia23/Plasmodium_abs_FBA): Cofactors CoABiosynthesis
Organism: an organism or community that the file does not name
6 reactions and 8 genes.

reaction | equation | compartment | EC | gene rule | PMID
holo-[acyl-carrier-protein] synthase | apoprotein-acyl-carrier-protein + Coenzyme-A → acyl-carrier-protein + H + Adenosine-3-5-bisphosphate | cyto | 2.7.8.7 | PFD0980w | -
dephospho-CoA kinase | ATP + Dephospho-CoA → ADP + Coenzyme-A + H | apico | - | PF14_0415 | -
pantothenate kinase | ATP + R-Pantothenate → D-4-Phosphopantothenate + ADP + H | cyto | 2.7.1.33 | (PF14_0200) or (PF14_0354) | -
phosphopantothenate-cysteine ligase | D-4-Phosphopantothenate + CTP + L-Cysteine → N-R-4-Phosphopantothenoyl-L-cysteine + CMP + H + Diphosphate | cyto | 6.3.2.5 | (PF11_0036) or (PFD0610w) | -
Phosphopantothenoylcysteine decarboxylase | N-R-4-Phosphopantothenoyl-L-cysteine + H → CO2 + Pantetheine-4-phosphate | cyto | 4.1.1.36 | MAL8P1_81 | -
pantetheine-phosphate adenylyltransferase | ATP + H + Pantetheine-4-phosphate → Dephospho-CoA + Diphosphate | cyto | 2.7.7.3 | PF07_0018 | -